One subsystem of Mycoplasma_pneumoniae_M129_SEED_model (dengxiao01/model_contorl), a genome-scale metabolic model of Mycoplasmoides pneumoniae M129: 8 reactions.
The model file names no subsystems; reactions are grouped by the subsystem or pathway that their identifiers have in BiGG, VMH, KEGG or MetaCyc, so a group may be only a fragment of its pathway.

1. mnxr96797c2c3
   chloride [extracellular region] ⇌ chloride [cytoplasm]

Boundary reactions, extracellular region, both ways: Mg(2+); putrescine; spermidine; L-cysteinylglycine; chloride; Co(2+); Cu(2+).

Subsystem: Transport, Outer Membrane Porin